Lactococcus lactis subsp cremoris UC509 9 (ModelSEED/AGORA2_models): Alanine and Aspartate Metabolism
Organism: Lactococcus lactis
6 reactions and 9 genes.
The model file names no subsystems; reactions are grouped by the subsystem or pathway that their identifiers have in BiGG, VMH, KEGG or MetaCyc, so a group may be only a fragment of its pathway.

reaction | equation | compartment | EC | gene rule | PMID
ALAR: Alanine Racemase | L-alanine ⇌ D-alanine | cytoplasm | 5.1.1.1 | 1111678.3.920.peg | -
ALAALA: D-alanine--D-alanine ligase (EC 6.3.2.4) | 2 D-alanine + ATP → ADP + D-Alanyl-D-alanine + H+ + phosphate | cytoplasm | 6.3.2.4 | - | -
ALATA_L: L-Alanine Transaminase | 2-Oxoglutarate + L-alanine ⇌ L-glutamate + Pyruvate | cytoplasm | 2.6.1.2 | 1111678.3.157.peg | -
ASPTA: Aspartate Transaminase | 2-Oxoglutarate + L-aspartate ⇌ L-glutamate + Oxaloacetate | cytoplasm | 2.6.1.1 | 1111678.3.1890.peg or 1111678.3.1998.peg or 1111678.3.2114.peg or 1111678.3.2115.peg | -
ASNS1: Asparagine Synthase (Glutamine-Hydrolysing) | L-aspartate + ATP + L-glutamine + H2O → AMP + L-asparagine + L-glutamate + H+ + Diphosphate | cytoplasm | 6.3.5.4 | 1111678.3.2319_11.peg or 1111678.3.383_11.peg | -
r0127: L-Asparagine Amidohydrolase / Cyanoamino Acid Metabolism / Nitrogen Metabolism Ec:3.5.1.1 Ec:3.5.1.38 | L-asparagine + H2O → L-aspartate + Ammonium | cytoplasm | 3.5.1.38 | 1111678.3.782_15.peg | -

Genes: 1111678.3.920.peg, 1111678.3.157.peg, 1111678.3.2319_11.peg, 1111678.3.383_11.peg, 1111678.3.1890.peg, 1111678.3.1998.peg, 1111678.3.2114.peg, 1111678.3.2115.peg, 1111678.3.782_15.peg